One subsystem of AGORA 1.03 Lactococcus raffinolactis 4877, a genome-scale metabolic model of Lactococcus raffinolactis 4877: 7 reactions and 7 genes.

- D-Erythrose 4-phosphate + H2O + NAD+ <-> 4-Phospho-D-erythronate + 2 H+ + NADH in the cytosol. Erythrose 4-phosphate dehydrogenase (EC 1.2.1.72), encoded by 1215915.3.peg.2328.
- 4-Phospho-D-erythronate + NAD+ <-> H+ + NADH + 2-Oxo-3-hydroxy-4-phosphobutanoate in the cytosol. Erythronate 4-phosphate (4per) dehydrogenase (EC 1.1.1.290), encoded by 1215915.3.peg.512 or 1215915.3.peg.926.
- L-glutamate(1-) + 2-Oxo-3-hydroxy-4-phosphobutanoate <-> 2-Oxoglutarate + O-Phospho-4-hydroxy-L-threonine in the cytosol. O-Phospho-4-hydroxy-L-threonine:2-oxoglutarate aminotransferase (EC 2.6.1.52), encoded by 1215915.3.peg.927.
- H2O + O-Phospho-4-hydroxy-L-threonine -> 4-Hydroxy-L-threonine + phosphate in the cytosol. 4-Hydroxy-L-threonine synthase (EC 4.2.3, 4.2.3.1), encoded by g.25584.CDS.284.
- ATP + Pyridoxamine -> ADP + H+ + Pyridoxamine 5-phosphate in the cytosol. Pyridoxamine Kinase (EC 2.7.1.35), encoded by g.25584.CDS.30.
- ATP + Pyridoxal -> ADP + H+ + Pyridoxal 5-phosphate in the cytosol. Pyridoxal Kinase (EC 2.7.1.35), encoded by 1215915.3.peg.1523.
- ATP + Pyridoxine -> ADP + H+ + Pyridoxine 5-phosphate in the cytosol. Pyridoxine Kinase (EC 2.7.1.35), encoded by g.25584.CDS.30.

Subsystem: Vitamin B6 metabolism